Cardiolipin Biosynthesis CL(20:4(5Z,8Z,11Z,14Z)/14:0/20:5(5Z,8Z,11Z,14Z,17Z)/20:3(11Z,14Z,17Z)) (SMP0307870)

Organism: Mus musculus
Category: Metabolite Pathway / Metabolic

Description:
Cardiolipin (CL) is an important component of the inner mitochondrial membrane where it constitutes about 20% of the total lipid composition. It is essential for the optimal function of numerous enzymes that are involved in mitochondrial energy metabolism (Wikipedia). Cardiolipin biosynthesis occurs mainly in the mitochondria, but there also exists an alternative synthesis route for CDP-diacylglycerol that takes place in the endoplasmic reticulum. This second route may supplement this pathway. All membrane-localized enzymes are coloured dark green in the image. First, dihydroxyacetone phosphate (or glycerone phosphate) from glycolysis is used by the cytosolic enzyme glycerol-3-phosphate dehydrogenase [NAD(+)] to synthesize sn-glycerol 3-phosphate. Second, the mitochondrial outer membrane enzyme glycerol-3-phosphate acyltransferase esterifies an acyl-group to the sn-1 position of sn-glycerol 3-phosphate to form 1-acyl-sn-glycerol 3-phosphate (lysophosphatidic acid or LPA). Third, the enzyme 1-acyl-sn-glycerol-3-phosphate acyltransferase converts LPA into phosphatidic acid (PA or 1,2-diacyl-sn-glycerol 3-phosphate) by esterifying an acyl-group to the sn-2 position of the glycerol backbone. PA is then transferred to the inner mitochondrial membrane to continue cardiolipin synthesis. Fourth, magnesium-dependent phosphatidate cytidylyltransferase catalyzes the conversion of PA into CDP-diacylglycerol. Fifth, CDP-diacylglycerol--glycerol-3-phosphate 3-phosphatidyltransferase synthesizes phosphatidylglycerophosphate (PGP). Sixth, phosphatidylglycerophosphatase and protein-tyrosine phosphatase dephosphorylates PGP to form phosphatidylglycerol (PG). Last, cardiolipin synthase catalyzes the synthesis of cardiolipin by transferring a phosphatidyl group from a second CDP-diacylglycerol to PG. It requires a divalent metal cation cofactor.

Reactions among these elements:
1. Dihydroxyacetone phosphate + NADH => Glycerol 3-phosphate + NAD; catalyst: Glycerol-3-phosphate dehydrogenase [NAD(+)], cytoplasmic (Gpd1)
2. Arachidonyl-CoA + Glycerol 3-phosphate => Coenzyme A + LysoPA(20:4(5Z,8Z,11Z,14Z)/0:0); catalyst: Glycerol-3-phosphate acyltransferase (Gpam)

Proteins:
Glycerol-3-phosphate dehydrogenase [NAD(+)], cytoplasmic (Gpd1, P13707); Glycerol-3-phosphate dehydrogenase [NAD(+)], cytoplasmic (Gpd1, Q5DTS5); 1-Acyl-sn-glycerol-3-phosphate acyltransferase epsilon (Agpat5, Q9D1E8); 1-acyl-sn-glycerol-3-phosphate acyltransferase epsilon (Agpat5, Q8CGN6); Phosphatidate cytidylyltransferase 2 (Cds2, Q99L43); Phosphatidate cytidylyltransferase 2 (Cds2, Q6NSU1); CDP-diacylglycerol--glycerol-3-phosphate 3-phosphatidyltransferase, mitochondrial (Pgs1, Q8BHF7); CDP-diacylglycerol--glycerol-3-phosphate 3-phosphatidyltransferase, mitochondrial (Pgs1, Q8R4R7); Phosphatidylglycerophosphatase and protein-tyrosine phosphatase 1 (Ptpmt1, Q66GT5); Phosphatidylglycerophosphatase and protein-tyrosine phosphatase 1 (Ptpmt1, Q9D622); Glycerol-3-phosphate acyltransferase; Cardiolipin synthase

Genes in the diagram:
Gpam, Crls1

Metabolites:
Arachidonyl-CoA; Coenzyme A; Cytidine monophosphate; Cytidine triphosphate; Dihydroxyacetone phosphate; Glycerol 3-phosphate; Hydrogen Ion; LysoPA(20:4(5Z,8Z,11Z,14Z)/0:0); NAD; NADH; PA(20:4(5Z,8Z,11Z,14Z)/14:0); PG(16:0/16:0); Phosphate; Pyrophosphate; Tetradecanoyl-CoA ; Water

References:
PMID 3027100, PMID 3755721, PMID 3015943, PMID 1721057, PMID 16682971, PMID 16141072